Lysine degradation - Rhodococcus sp. NyZ502
KEGG pathway rhny00310
Organism: Rhodococcus sp. NyZ502 (Prokaryotes > Bacteria > Actinomycetota > Rhodococcus)
Derived from the reference map by orthology, which does not show that the pathway is active here.
Only part of this genome's gene assignments is listed here.
Class: Metabolism > Amino acid metabolism

Reactions
5-Aminopentanoate <=> 5-Oxopentanoate. 5-Aminopentanoate + 2-Oxoglutarate <=> 5-Oxopentanoate + L-Glutamate (R02274, EC 2.6.1.48). Catalysed by 4-aminobutyrate aminotransferase / (S)-3-amino-2-methylpropionate transaminase / 5-aminovalerate transaminase: gabT (ACBG85_03090), gabT (ACBG85_25310), gabT (ACBG85_26550).
Enzyme N6-(dihydrolipoyl)lysine => Enzyme N6-(lipoyl)lysine. Enzyme N6-(dihydrolipoyl)lysine + NAD+ <=> Enzyme N6-(lipoyl)lysine + NADH + H+ (R07618, EC 1.8.1.4). Catalysed by dihydrolipoyl dehydrogenase: lpdA (ACBG85_07700), lpdA (ACBG85_21850), lpdA (ACBG85_23895), lpdA (ACBG85_28710).
